One subsystem of Acaryochloris_sp__CCMEE_5410_SEED_model (sandialabs/RetSynth), a genome-scale metabolic model of Acaryochloris sp. CCMEE 5410: 10 reactions and 16 genes.
The model file names no subsystems; reactions are grouped by the subsystem or pathway that their identifiers have in BiGG, VMH, KEGG or MetaCyc, so a group may be only a fragment of its pathway.

1. S-Adenosylmethioninamine:putrescine 3-aminopropyltransferase, EC 2.5.1.16
   Putrescine + S-Adenosylmethioninamine => H+ + 5-Methylthioadenosine + Spermidine  (cytosol_0)
   Genes: kb|g.735.peg.4821 or kb|g.735.peg.5609

2. 5'-Methylthioadenosine:orthophosphate, EC 2.4.2.28
   H+ + 5-Methylthioadenosine + Phosphate <=> Adenine + methylthioribose-1-phosphate  (cytosol_0)
   Genes: kb|g.735.peg.88

3. 5-Methylthio-5-deoxy-D-ribose-1-phosphate ketol-isomerase, EC 5.3.1.23
   methylthioribose-1-phosphate <=> methylthioribulose-1-phosphate  (cytosol_0)
   Genes: kb|g.735.peg.4421

4. serine O-acetyltransferase, EC 2.3.1.30
   L-Serine + Acetyl-CoA => CoA + O-Acetyl-L-serine  (cytosol_0)
   Genes: kb|g.735.peg.4296 or kb|g.735.peg.5465

5. O3-Acetyl-L-serine acetate-lyase (adding hydrogen sulfide), EC 2.5.1.47
   H2S + O-Acetyl-L-serine => H+ + L-Cysteine + Acetate  (cytosol_0)
   Genes: kb|g.735.peg.4414 or (kb|g.735.peg.6460 or kb|g.735.peg.2859 or kb|g.735.peg.7314)

6. S-Adenosyl-L-homocysteine hydrolase, EC 3.3.1.1
   H2O + S-Adenosyl-homocysteine <=> Adenosine + Homocysteine  (cytosol_0)
   Genes: kb|g.735.peg.2453

7. 5-Methyltetrahydropteroyltri-L-glutamate:L-homocysteine, EC 2.1.1.14
   Homocysteine + 5-Methyltetrahydropteroyltri-L-glutamate <=> Tetrahydropteroyltri-L-glutamate + L-Methionine  (cytosol_0)
   Genes: kb|g.735.peg.5873

8. 5-Methyltetrahydrofolate:L-homocysteine S-methyltransferase, EC 2.1.1.14
   5-Methyltetrahydrofolate + Homocysteine <=> L-Methionine + Tetrahydrofolate  (cytosol_0)
   Genes: kb|g.735.peg.6599

9. ATP:L-methione S-adenosyltransferase, EC 2.5.1.6
   L-Methionine + ATP + H2O => Phosphate + S-Adenosyl-L-methionine + PPi  (cytosol_0)
   Genes: kb|g.735.peg.4187

10. L-methionine:oxidized-thioredoxin S-oxidoreductase, EC 1.8.4.13
   trdox + L-Methionine + H2O <=> L-Methionine S-oxide + trdrd  (cytosol_0)
   Genes: kb|g.735.peg.1139 or kb|g.735.peg.1754

Genes: kb|g.735.peg.5873, kb|g.735.peg.4414, kb|g.735.peg.6460, kb|g.735.peg.2859, kb|g.735.peg.7314, kb|g.735.peg.4821, kb|g.735.peg.5609, kb|g.735.peg.88, kb|g.735.peg.6599, kb|g.735.peg.4421, kb|g.735.peg.4296, kb|g.735.peg.5465, kb|g.735.peg.4187, kb|g.735.peg.2453, kb|g.735.peg.1139, kb|g.735.peg.1754

Subsystem: Cysteine and methionine metabolism